One subsystem of AGORA2 Staphylococcus aureus HI049C, a genome-scale metabolic model of Staphylococcus aureus HI049C, version 2.01: 3 reactions and 4 genes.

reaction | equation | compartment | EC | gene rule | PMID
4-Hydroxy-L-threonine synthase | H2O + O-Phospho-4-hydroxy-L-threonine → 4-Hydroxy-L-threonine + phosphate | cytosol | 4.2.3.1 | SW5_RS10350 | -
Erythronate 4-phosphate (4per) dehydrogenase | 4-Phospho-D-erythronate + NAD+ ⇌ H+ + NADH + 2-Oxo-3-hydroxy-4-phosphobutanoate | cytosol | 1.1.1.290 | 1157000.3.1708_4.peg | -
Pyridoxine biosynthesis glutamine amidotransferase | Glyceraldehyde 3-phosphate + L-glutamine + D-ribulose 5-phosphate(2-) → L-glutamate + 3 H2O + H+ + phosphate + Pyridoxal 5-phosphate | cytosol | 2.4.2.- | SW5_RS06590 or SW5_RS06585 | -

Subsystem: Vitamin B6 metabolism